A KEGG organism pathway
Organism: Actibacterium sp. EMB200-NS6 (Prokaryotes > Bacteria > Alphaproteobacteria > Actibacterium)
Derived from the reference map by orthology, which does not show that the pathway is active here.
Only part of this genome's gene assignments is listed here. (part 1 of 2)

Reaction sequence 1:
1) Uroporphyrinogen III => Precorrin 2. 2 S-Adenosyl-L-methionine + Uroporphyrinogen III <=> 2 S-Adenosyl-L-homocysteine + Precorrin 2 (R03194, EC 2.1.1.107). Catalysed by uroporphyrin-III C-methyltransferase / precorrin-2 dehydrogenase / sirohydrochlorin ferrochelatase: TQ29_04245, TQ29_17165; uroporphyrin-III C-methyltransferase: TQ29_16370.
2) Precorrin 2 => Precorrin 3A. S-Adenosyl-L-methionine + Precorrin 2 <=> S-Adenosyl-L-homocysteine + Precorrin 3A + H+ (R03948, EC 2.1.1.130). Catalysed by precorrin-2/cobalt-factor-2 C20-methyltransferase: TQ29_16335.
3) Precorrin 3A => Precorrin 3B. Precorrin 3A + Oxygen + NADH + H+ <=> Precorrin 3B + NAD+ + H2O (R05217, EC 1.14.13.83). Catalysed by precorrin-3B synthase: TQ29_16325.
4) Precorrin 3B => Precorrin 4. S-Adenosyl-L-methionine + Precorrin 3B <=> S-Adenosyl-L-homocysteine + Precorrin 4 (R05180, EC 2.1.1.131). Catalysed by precorrin-3B C17-methyltransferase / cobalt-factor III methyltransferase: TQ29_16340.
5) Precorrin 4 => Precorrin 5. S-Adenosyl-L-methionine + Precorrin 4 <=> S-Adenosyl-L-homocysteine + Precorrin 5 (R05181, EC 2.1.1.133). Catalysed by precorrin-4/cobalt-precorrin-4 C11-methyltransferase: TQ29_16360.
6) Precorrin 5 => Precorrin 6X. Precorrin 6X + Acetate + S-Adenosyl-L-homocysteine <=> Precorrin 5 + S-Adenosyl-L-methionine + H2O (R05219, EC 2.1.1.152). Catalysed by precorrin-6A synthase: TQ29_16380.
7) Precorrin 6X => Precorrin 6Y. Precorrin 6Y + NADP+ <=> Precorrin 6X + NADPH + H+ (R05150, EC 1.3.1.54). Catalysed by precorrin-6A/cobalt-precorrin-6A reductase: TQ29_16345.
8) Precorrin 6Y => Precorrin 8X. 2 S-Adenosyl-L-methionine + Precorrin 6Y <=> 2 S-Adenosyl-L-homocysteine + Precorrin 8X + CO2 (R05149, EC 2.1.1.132). Catalysed by precorrin-6B C5,15-methyltransferase / cobalt-precorrin-6B C5,C15-methyltransferase: TQ29_16350.
9) Precorrin 8X <=> Hydrogenobyrinate (R05177, EC 5.4.99.61). Catalysed by precorrin-8X/cobalt-precorrin-8 methylmutase: cobH (TQ29_16330).
10) Hydrogenobyrinate => Hydrogenobyrinate a,c diamide. Hydrogenobyrinate + 2 L-Glutamine + 2 ATP + 2 H2O <=> Hydrogenobyrinate a,c diamide + 2 Orthophosphate + 2 L-Glutamate + 2 ADP (R05224, EC 6.3.5.9). Catalysed by cobyrinic acid a,c-diamide synthase: TQ29_16365.
11) Hydrogenobyrinate a,c diamide => Cob(II)yrinate a,c diamide. Hydrogenobyrinate a,c diamide + Cobalt ion + ATP + H2O <=> Cob(II)yrinate a,c diamide + Orthophosphate + ADP + H+ (R05227, EC 6.6.1.2). Catalysed by cobaltochelatase CobN: cobN (TQ29_16320); cobaltochelatase CobS: TQ29_06110; cobaltochelatase CobT: TQ29_06090.

Reaction sequence 2:
1) Cob(II)yrinate a,c diamide => Adenosyl cobyrinate a,c diamide. 2 ATP + 2 Cob(II)yrinate a,c diamide + [Reduced NADPH---hemoprotein reductase] <=> 2 Triphosphate + 2 Adenosyl cobyrinate a,c diamide + [Oxidized NADPH---hemoprotein reductase] (R12184, EC 2.5.1.17). Catalysed by cob(I)alamin adenosyltransferase: TQ29_01815; cob(I)alamin adenosyltransferase: TQ29_16305.
2) Adenosyl cobyrinate a,c diamide => Adenosyl cobyrinate hexaamide. Adenosyl cobyrinate a,c diamide + 4 L-Glutamine + 4 ATP + 4 H2O <=> Adenosyl cobyrinate hexaamide + 4 L-Glutamate + 4 Orthophosphate + 4 ADP (R05225, EC 6.3.5.10). Catalysed by adenosylcobyric acid synthase: TQ29_16300.
3) Adenosyl cobyrinate hexaamide => Adenosyl cobinamide. ATP + Adenosyl cobyrinate hexaamide + (R)-1-Aminopropan-2-ol <=> ADP + Orthophosphate + Adenosyl cobinamide (R07302, EC 6.3.1.10). Catalysed by cobalamin biosynthesis protein CobC: TQ29_16295; adenosylcobinamide-phosphate synthase: TQ29_16290.
4) Adenosyl cobinamide => Adenosyl cobinamide phosphate. Adenosyl cobinamide + ATP <=> Adenosyl cobinamide phosphate + ADP (R05221, EC 2.7.1.156). Catalysed by adenosylcobinamide kinase / adenosylcobinamide-phosphate guanylyltransferase: TQ29_16275. Alternatively: Adenosyl cobinamide + GTP <=> Adenosyl cobinamide phosphate + GDP (R06558, EC 2.7.1.156). Catalysed by adenosylcobinamide kinase / adenosylcobinamide-phosphate guanylyltransferase: TQ29_16275.
- Alternative to steps 3-4: Adenosyl cobyrinate hexaamide => Adenosyl cobinamide phosphate. Adenosyl cobyrinate hexaamide + D-1-Aminopropan-2-ol O-phosphate + ATP <=> Adenosyl cobinamide phosphate + ADP + Orthophosphate (R06529, EC 6.3.1.10). Catalysed by cobalamin biosynthesis protein CobC: TQ29_16295; adenosylcobinamide-phosphate synthase: TQ29_16290.
5) Adenosyl cobinamide phosphate => Adenosine-GDP-cobinamide. Adenosyl cobinamide phosphate + GTP <=> Adenosine-GDP-cobinamide + Diphosphate (R05222, EC 2.7.7.62). Catalysed by adenosylcobinamide kinase / adenosylcobinamide-phosphate guanylyltransferase: TQ29_16275.
6) New starting compound: Dimethylbenzimidazole => N1-(5-Phospho-alpha-D-ribosyl)-5,6-dimethylbenzimidazole. Nicotinate D-ribonucleotide + Dimethylbenzimidazole <=> Nicotinate + N1-(5-Phospho-alpha-D-ribosyl)-5,6-dimethylbenzimidazole + H+ (R04148, EC 2.4.2.21). Catalysed by nicotinate-nucleotide--dimethylbenzimidazole phosphoribosyltransferase: TQ29_16270.
7) N1-(5-Phospho-alpha-D-ribosyl)-5,6-dimethylbenzimidazole => alpha-Ribazole. N1-(5-Phospho-alpha-D-ribosyl)-5,6-dimethylbenzimidazole + H2O <=> alpha-Ribazole + Orthophosphate (R04594, EC 3.1.3.73). Catalysed by alpha-ribazole phosphatase: TQ29_16280.
8) Adenosine-GDP-cobinamide + alpha-Ribazole => Cobamide coenzyme. Cobamide coenzyme + GMP <=> Adenosine-GDP-cobinamide + alpha-Ribazole (R05223, EC 2.7.8.26). Catalysed by adenosylcobinamide-GDP ribazoletransferase: TQ29_16265.

Reaction sequence 3:
1) UMP <=> UDP. ATP + UMP <=> ADP + UDP (R00158, EC 2.7.4.22). Catalysed by uridylate kinase: pyrH (TQ29_08530).
2) UDP <=> UTP. ATP + UDP <=> ADP + UTP (R00156, EC 2.7.4.6). Catalysed by nucleoside-diphosphate kinase: ndk (TQ29_07575).
3) UTP => CTP. ATP + UTP + Ammonia <=> ADP + Orthophosphate + CTP (R00571, EC 6.3.4.2). Catalysed by CTP synthase: TQ29_12050. Alternatively: ATP + UTP + L-Glutamine + H2O <=> ADP + Orthophosphate + CTP + L-Glutamate (R00573, EC 6.3.4.2). Catalysed by CTP synthase: TQ29_12050.
4) CTP <=> CDP. ATP + CDP <=> ADP + CTP (R00570, EC 2.7.4.6). Catalysed by nucleoside-diphosphate kinase: ndk.

Reaction sequence 4:
1) L-Aspartate => Iminoaspartate. L-Aspartate + Oxygen <=> Iminoaspartate + Hydrogen peroxide (R00481, EC 1.4.3.16). Catalysed by L-aspartate oxidase: TQ29_09080.
2) Iminoaspartate => Quinolinate. Quinolinate + 2 H2O + Orthophosphate <=> Iminoaspartate + Glycerone phosphate (R04292, EC 2.5.1.72). Catalysed by quinolinate synthase: TQ29_09085.
3) Quinolinate => Nicotinate D-ribonucleotide. Nicotinate D-ribonucleotide + Diphosphate + CO2 <=> Quinolinate + 5-Phospho-alpha-D-ribose 1-diphosphate (R03348, EC 2.4.2.19). Catalysed by nicotinate-nucleotide pyrophosphorylase (carboxylating): TQ29_09075.
4) Nicotinate D-ribonucleotide => Deamino-NAD+. ATP + Nicotinate D-ribonucleotide <=> Diphosphate + Deamino-NAD+ (R03005, EC 2.7.7.18). Catalysed by nicotinate-nucleotide adenylyltransferase: TQ29_09980.
5) Deamino-NAD+ => NAD+. ATP + Deamino-NAD+ + Ammonia <=> AMP + Diphosphate + NAD+ (R00189, EC 6.3.1.5). Catalysed by NAD+ synthase: TQ29_10060.

Reaction sequence 5:
1) Pantothenate => D-4'-Phosphopantothenate. ATP + Pantothenate <=> ADP + D-4'-Phosphopantothenate (R03018, EC 2.7.1.33). Catalysed by type III pantothenate kinase: TQ29_06420.
2) D-4'-Phosphopantothenate => (R)-4'-Phosphopantothenoyl-L-cysteine. CTP + D-4'-Phosphopantothenate + L-Cysteine <=> CMP + Diphosphate + (R)-4'-Phosphopantothenoyl-L-cysteine (R04231, EC 6.3.2.5). Catalysed by phosphopantothenoylcysteine decarboxylase / phosphopantothenate---cysteine ligase: TQ29_02650.
3) (R)-4'-Phosphopantothenoyl-L-cysteine => Pantetheine 4'-phosphate. (R)-4'-Phosphopantothenoyl-L-cysteine <=> Pantetheine 4'-phosphate + CO2 (R03269, EC 4.1.1.36). Catalysed by phosphopantothenoylcysteine decarboxylase / phosphopantothenate---cysteine ligase: TQ29_02650.
4) Pantetheine 4'-phosphate => Dephospho-CoA. ATP + Pantetheine 4'-phosphate <=> Diphosphate + Dephospho-CoA (R03035, EC 2.7.7.3). Catalysed by pantetheine-phosphate adenylyltransferase: TQ29_10785.
5) Dephospho-CoA => CoA. ATP + Dephospho-CoA <=> ADP + CoA (R00130, EC 2.7.1.24). Catalysed by dephospho-CoA kinase: TQ29_00165.

Reaction sequence 6:
1) GTP => (8S)-3',8-Cyclo-7,8-dihydroguanosine 5'-triphosphate. GTP + S-Adenosyl-L-methionine + Reduced acceptor <=> (8S)-3',8-Cyclo-7,8-dihydroguanosine 5'-triphosphate + 5'-Deoxyadenosine + L-Methionine + Acceptor (R09394, EC 4.1.99.22). Catalysed by GTP 3',8-cyclase: TQ29_06260.
2) (8S)-3',8-Cyclo-7,8-dihydroguanosine 5'-triphosphate => Precursor Z. (8S)-3',8-Cyclo-7,8-dihydroguanosine 5'-triphosphate + H2O <=> Precursor Z + Diphosphate (R11372, EC 4.6.1.17). Catalysed by cyclic pyranopterin monophosphate synthase: moaC (TQ29_10610).
3) Precursor Z => Molybdopterin. Precursor Z + 2 Thiocarboxy-[sulfur-carrier protein] <=> Molybdopterin + 2 Sulfur-carrier protein (R09395, EC 2.8.1.12). Catalysed by molybdopterin synthase catalytic subunit: TQ29_15415.
4) Molybdopterin => Adenylated molybdopterin. ATP + Molybdopterin <=> Diphosphate + Adenylated molybdopterin (R09726, EC 2.7.7.75). Catalysed by molybdopterin adenylyltransferase: TQ29_15345.
5) Adenylated molybdopterin => Molybdoenzyme molybdenum cofactor. Adenylated molybdopterin + Molybdate <=> Molybdoenzyme molybdenum cofactor + AMP + H2O (R09735, EC 2.10.1.1). Catalysed by molybdopterin molybdotransferase: TQ29_10615.

Reaction sequence 7:
1) IMP => N6-(1,2-Dicarboxyethyl)-AMP. GTP + IMP + L-Aspartate <=> GDP + Orthophosphate + N6-(1,2-Dicarboxyethyl)-AMP (R01135, EC 6.3.4.4). Catalysed by adenylosuccinate synthase: TQ29_12035.
2) N6-(1,2-Dicarboxyethyl)-AMP => AMP. N6-(1,2-Dicarboxyethyl)-AMP <=> Fumarate + AMP (R01083, EC 4.3.2.2). Catalysed by adenylosuccinate lyase: TQ29_07975.
3) AMP => ADP. ATP + AMP <=> 2 ADP (R00127, EC 2.7.4.3). Catalysed by adenylate kinase: TQ29_02040.
4) ADP => ATP. ATP + NDP <=> ADP + Nucleoside triphosphate (R00331, EC 2.7.4.6). Catalysed by nucleoside-diphosphate kinase: ndk.

Reaction sequence 8:
1) Tetrahydrofolate => 5,10-Methylenetetrahydrofolate. 5,10-Methylenetetrahydrofolate + Glycine + H2O <=> Tetrahydrofolate + L-Serine (R00945, EC 2.1.2.1). Catalysed by glycine hydroxymethyltransferase: glyA (TQ29_04290).
2) 5,10-Methylenetetrahydrofolate <=> 5,10-Methenyltetrahydrofolate. 5,10-Methylenetetrahydrofolate + NADP+ <=> 5,10-Methenyltetrahydrofolate + NADPH (R01220, EC 1.5.1.5). Catalysed by methylenetetrahydrofolate dehydrogenase (NADP+) / methenyltetrahydrofolate cyclohydrolase: TQ29_05330.
3) 5,10-Methenyltetrahydrofolate <=> 10-Formyltetrahydrofolate. 5,10-Methenyltetrahydrofolate + H2O <=> 10-Formyltetrahydrofolate + H+ (R01655, EC 3.5.4.9). Catalysed by methylenetetrahydrofolate dehydrogenase (NADP+) / methenyltetrahydrofolate cyclohydrolase: TQ29_05330.
4) 10-Formyltetrahydrofolate => Tetrahydrofolate. Tetrahydrofolate + Formate + ATP <=> ADP + Orthophosphate + 10-Formyltetrahydrofolate (R00943, EC 6.3.4.3). Catalysed by formate--tetrahydrofolate ligase: TQ29_05320.

Reaction sequence 9:
1) Octanoyl-[acp] => [Lipoyl-carrier protein E2]-N6-octanoyl-L-lysine. Octanoyl-[acp] + Lipoyl-carrier protein E2 <=> [Lipoyl-carrier protein E2]-N6-octanoyl-L-lysine + Acyl-carrier protein (R12427, EC 2.3.1.181). Catalysed by lipoyl(octanoyl) transferase: TQ29_11745.
2) [Lipoyl-carrier protein E2]-N6-octanoyl-L-lysine => Enzyme N6-(dihydrolipoyl)lysine. [Lipoyl-carrier protein E2]-N6-octanoyl-L-lysine + [Fe-S] cluster scaffold protein carrying a [4Fe-4S]2+ cluster + 2 S-Adenosyl-L-methionine + 2 Reduced [2Fe-2S] ferredoxin + 8 H+ <=> Enzyme N6-(dihydrolipoyl)lysine + [Fe-S] cluster scaffold protein + 2 Hydrogen sulfide + 4 Fe2+ + 2 L-Methionine + 2 5'-Deoxyadenosine + 2 Oxidized [2Fe-2S] ferredoxin (R12423, EC 2.8.1.8). Catalysed by lipoyl synthase: TQ29_09315.
3) From the substrate of step 1: Octanoyl-[acp] => [Glycine cleavage system H]-N6-octanoyl-L-lysine. Octanoyl-[acp] + Glycine cleavage system H <=> [Glycine cleavage system H]-N6-octanoyl-L-lysine + Acyl-carrier protein (R12428, EC 2.3.1.181). Catalysed by lipoyl(octanoyl) transferase: TQ29_11745.
4) [Glycine cleavage system H]-N6-octanoyl-L-lysine => Dihydrolipoylprotein. [Glycine cleavage system H]-N6-octanoyl-L-lysine + [Fe-S] cluster scaffold protein carrying a [4Fe-4S]2+ cluster + 2 S-Adenosyl-L-methionine + 2 Reduced [2Fe-2S] ferredoxin + 8 H+ <=> Dihydrolipoylprotein + [Fe-S] cluster scaffold protein + 2 Hydrogen sulfide + 4 Fe2+ + 2 L-Methionine + 2 5'-Deoxyadenosine + 2 Oxidized [2Fe-2S] ferredoxin (R12424, EC 2.8.1.8). Catalysed by lipoyl synthase: TQ29_09315.

Reaction sequence 10:
1) L-Glutamate => gamma-L-Glutamyl-L-cysteine. ATP + L-Glutamate + L-Cysteine <=> ADP + Orthophosphate + gamma-L-Glutamyl-L-cysteine (R00894, EC 6.3.2.2). Catalysed by glutamate---cysteine ligase: TQ29_15370.
2) gamma-L-Glutamyl-L-cysteine => Glutathione. ATP + gamma-L-Glutamyl-L-cysteine + Glycine <=> ADP + Orthophosphate + Glutathione (R00497, EC 6.3.2.3). Catalysed by glutathione synthase: TQ29_02620.

Reaction sequence 11 (genes listed for only part of it):
1) Uroporphyrinogen III => Precorrin 2. Reaction R03194 (TQ29_04245, TQ29_17165, TQ29_16370), as in step 1 of reaction sequence 1.
2) Precorrin 2 => Sirohydrochlorin. Precorrin 2 + NAD+ <=> Sirohydrochlorin + NADH + H+ (R03947, EC 1.3.1.76). Catalysed by uroporphyrin-III C-methyltransferase / precorrin-2 dehydrogenase / sirohydrochlorin ferrochelatase: TQ29_04245, TQ29_17165.
3) Sirohydrochlorin => Cobalt-sirohydrochlorin. Reaction R05807.
4) Cobalt-sirohydrochlorin => Cobalt-factor III. Cobalt-sirohydrochlorin + S-Adenosyl-L-methionine <=> Cobalt-factor III + S-Adenosyl-L-homocysteine (R05808, EC 2.1.1.151). Catalysed by precorrin-2/cobalt-factor-2 C20-methyltransferase: TQ29_16335.
5) Cobalt-factor III => Cobalt-precorrin 4. S-Adenosyl-L-methionine + Cobalt-factor III + Reduced acceptor <=> S-Adenosyl-L-homocysteine + Cobalt-precorrin 4 + Acceptor (R11580, EC 2.1.1.272). Catalysed by precorrin-3B C17-methyltransferase / cobalt-factor III methyltransferase: TQ29_16340.
6) Cobalt-precorrin 4 => Cobalt-precorrin 5A. Cobalt-precorrin 4 + S-Adenosyl-L-methionine <=> Cobalt-precorrin 5A + S-Adenosyl-L-homocysteine (R05810, EC 2.1.1.271). Catalysed by precorrin-4/cobalt-precorrin-4 C11-methyltransferase: TQ29_16360.
7) Cobalt-precorrin 5A => Cobalt-precorrin 5B. Cobalt-precorrin 5A + H2O <=> Cobalt-precorrin 5B + Acetaldehyde (R07772, EC 3.7.1.12). Catalysed by cobalt-precorrin 5A hydrolase: TQ29_16355.
8) Cobalt-precorrin 5B => Cobalt-precorrin 6. Reaction R07773.
9) Cobalt-precorrin 6 => Cobalt-dihydro-precorrin 6. Cobalt-precorrin 6 + NADH + H+ <=> Cobalt-dihydro-precorrin 6 + NAD+ (R05812, EC 1.3.1.106). Catalysed by precorrin-6A/cobalt-precorrin-6A reductase: TQ29_16345.
10) Cobalt-dihydro-precorrin 6 => Cobalt-precorrin 7. Cobalt-dihydro-precorrin 6 + S-Adenosyl-L-methionine <=> Cobalt-precorrin 7 + S-Adenosyl-L-homocysteine + CO2 (R07774, EC 2.1.1.196). Catalysed by precorrin-6B C5,15-methyltransferase / cobalt-precorrin-6B C5,C15-methyltransferase: TQ29_16350.
11) Cobalt-precorrin 7 => Cobalt-precorrin 8. Cobalt-precorrin 7 + S-Adenosyl-L-methionine <=> Cobalt-precorrin 8 + S-Adenosyl-L-homocysteine (R07775, EC 2.1.1.289). Catalysed by precorrin-6B C5,15-methyltransferase / cobalt-precorrin-6B C5,C15-methyltransferase: TQ29_16350.
12) Cobalt-precorrin 8 <=> Cobyrinate (R05814, EC 5.4.99.60). Catalysed by precorrin-8X/cobalt-precorrin-8 methylmutase: cobH.
13) Cobyrinate => Cob(II)yrinate a,c diamide. Cobyrinate + 2 L-Glutamine + 2 ATP + 2 H2O <=> Cob(II)yrinate a,c diamide + 2 L-Glutamate + 2 ADP + 2 Orthophosphate (R05815, EC 6.3.5.11). Catalysed by cobyrinic acid a,c-diamide synthase: TQ29_16365.

Reaction sequence 12 (genes listed for only part of it):
1) GTP => 2,5-Diamino-6-(5-phospho-D-ribosylamino)pyrimidin-4(3H)-one. GTP + 4 H2O <=> Formate + 2,5-Diamino-6-(5-phospho-D-ribosylamino)pyrimidin-4(3H)-one + 2 Orthophosphate (R00425, EC 3.5.4.25). Catalysed by GTP cyclohydrolase II: TQ29_16955; 3,4-dihydroxy 2-butanone 4-phosphate synthase / GTP cyclohydrolase II: TQ29_13385, TQ29_17440.
2) 2,5-Diamino-6-(5-phospho-D-ribosylamino)pyrimidin-4(3H)-one => 5-Amino-6-(5'-phosphoribosylamino)uracil. 2,5-Diamino-6-(5-phospho-D-ribosylamino)pyrimidin-4(3H)-one + H2O <=> 5-Amino-6-(5'-phosphoribosylamino)uracil + Ammonia (R03459, EC 3.5.4.26). Catalysed by diaminohydroxyphosphoribosylaminopyrimidine deaminase / 5-amino-6-(5-phosphoribosylamino)uracil reductase: TQ29_13415.
3) 5-Amino-6-(5'-phosphoribosylamino)uracil => 5-Amino-6-(5'-phospho-D-ribitylamino)uracil. 5-Amino-6-(5'-phospho-D-ribitylamino)uracil + NADP+ <=> 5-Amino-6-(5'-phosphoribosylamino)uracil + NADPH + H+ (R03458, EC 1.1.1.193). Catalysed by diaminohydroxyphosphoribosylaminopyrimidine deaminase / 5-amino-6-(5-phosphoribosylamino)uracil reductase: TQ29_13415.
4) 5-Amino-6-(5'-phospho-D-ribitylamino)uracil => 5-Amino-6-(1-D-ribitylamino)uracil. Reaction R07280.
5) New starting compound: D-Ribulose 5-phosphate => L-3,4-Dihydroxybutan-2-one 4-phosphate. D-Ribulose 5-phosphate <=> L-3,4-Dihydroxybutan-2-one 4-phosphate + Formate (R07281, EC 4.1.99.12). Catalysed by 3,4-dihydroxy 2-butanone 4-phosphate synthase / GTP cyclohydrolase II: TQ29_13385, TQ29_17440.
6) 5-Amino-6-(1-D-ribitylamino)uracil + L-3,4-Dihydroxybutan-2-one 4-phosphate => 6,7-Dimethyl-8-(D-ribityl)lumazine. 5-Amino-6-(1-D-ribitylamino)uracil + L-3,4-Dihydroxybutan-2-one 4-phosphate <=> 6,7-Dimethyl-8-(D-ribityl)lumazine + 2 H2O + Orthophosphate (R04457, EC 2.5.1.78). Catalysed by 6,7-dimethyl-8-ribityllumazine synthase: TQ29_13380.
7) 6,7-Dimethyl-8-(D-ribityl)lumazine => Riboflavin. 2 6,7-Dimethyl-8-(D-ribityl)lumazine <=> Riboflavin + 5-Amino-6-(1-D-ribitylamino)uracil (R00066, EC 2.5.1.9). Catalysed by riboflavin synthase: TQ29_13395.
8) Riboflavin => FMN. ATP + Riboflavin <=> ADP + FMN (R00549, EC 2.7.1.26). Catalysed by riboflavin kinase / FMN adenylyltransferase: TQ29_03070.
9) FMN => FAD. ATP + FMN <=> Diphosphate + FAD (R00161, EC 2.7.7.2). Catalysed by riboflavin kinase / FMN adenylyltransferase: TQ29_03070.

Reaction sequence 13 (genes listed for only part of it):
1) L-Glutamate => L-Glutamyl-tRNA(Glu). tRNA(Glu) + L-Glutamate + ATP <=> L-Glutamyl-tRNA(Glu) + Diphosphate + AMP (R05578, EC 6.1.1.17). Catalysed by glutamyl-tRNA synthetase: TQ29_10040, TQ29_10630.
2) L-Glutamyl-tRNA(Glu) => (S)-4-Amino-5-oxopentanoate. Reaction R04109.
3) (S)-4-Amino-5-oxopentanoate => 5-Aminolevulinate. Reaction R02272.
4) 5-Aminolevulinate => Porphobilinogen. 2 5-Aminolevulinate <=> Porphobilinogen + 2 H2O (R00036, EC 4.2.1.24). Catalysed by porphobilinogen synthase: TQ29_08870.
5) Porphobilinogen => Hydroxymethylbilane. 4 Porphobilinogen + H2O <=> Hydroxymethylbilane + 4 Ammonia (R00084, EC 2.5.1.61). Catalysed by hydroxymethylbilane synthase: TQ29_14805.

The pathway described above: Biosynthesis of cofactors - Actibacterium sp. EMB200-NS6
KEGG pathway con01240
Class: Pathway map
